One subsystem of blankName (saracardoso/Metabolic_Models), a genome-scale metabolic model of Homo sapiens: 27 reactions and 21 genes.

1. MAR01440, EC 1.1.1.34
   2 H+ + HMG-CoA + 2 NADPH -> (R)-mevalonate + CoA + 2 NADP+  (cytosol)
   Genes: HMGCR
   Evidence: PMID 10698924, 11108725, 12454262, 3745272, 3883347

2. MAR01445, EC 2.7.1.36
   (R)-mevalonate + ATP -> (R)-5-phosphomevalonate + ADP + H+  (cytosol)
   Genes: MVK
   Evidence: PMID 1377680, 14730012, 11108725, 11111075, 12121718, 14730012, 17180682, 7904598

3. MAR01448, EC 2.7.4.2
   (R)-5-diphosphomevalonate + ADP <-> (R)-5-phosphomevalonate + ATP  (cytosol)
   Genes: PMVK
   Evidence: PMID 16519518, 14729858, 10191291, 11108725, 12121718, 14729858, 17180682, 8663599

4. MAR01454, EC 5.3.3.2
   isopentenyl-pPP -> dimethylallyl-PP  (cytosol)
   Genes: IDI1 or IDI2
   Evidence: PMID 8806705, 11108725, 12121718, 17180682, 8806705

5. MAR01465, EC 2.5.1.21
   PPi + presqualene-PP <-> 2 farnesyl-PP  (cytosol)
   Genes: FDFT1
   Evidence: PMID 10896663, 11108725, 1527001, 17180682, 7864626, 8509416

6. MAR01467, EC 2.5.1.21
   H+ + NADPH + presqualene-PP -> NADP+ + PPi + squalene  (cytosol)
   Genes: FDFT1
   Evidence: PMID 10896663, 10449533, 1527001, 7864626, 8509416

7. MAR01470, EC 1.14.13.132
   H+ + NADPH + O2 + squalene -> H2O + NADP+ + squalene 2,3-oxide  (cytosol)
   Genes: SQLE
   Evidence: PMID 10666321, 10484604, 10666321, 11108725, 7946524, 8993542

8. MAR01473, EC 5.4.99.7
   squalene 2,3-oxide -> lanosterol  (cytosol)
   Genes: LSS
   Evidence: PMID 8593458, 5918048, 10484604, 11108725, 7639730, 7946524, 8993542

9. MAR01477, EC 1.14.13.70
   H+ + lanosterol + NADPH + O2 -> 4,4-dimethyl-14alpha-hydroxymethyl-5alpha-cholesta-8,24-dien-3beta-ol + H2O + NADP+  (cytosol)
   Genes: CYP51A1 Closed in the default model.

10. MAR01478, EC 1.14.13.70
   4,4-dimethyl-14alpha-hydroxymethyl-5alpha-cholesta-8,24-dien-3beta-ol + H+ + NADPH + O2 -> 4,4-dimethyl-14alpha-formyl-5alpha-cholesta-8,24-dien-3beta-ol + 2 H2O + NADP+  (cytosol)
   Genes: CYP51A1 Closed in the default model.

11. MAR01479, EC 1.14.13.70
   4,4-dimethyl-14alpha-formyl-5alpha-cholesta-8,24-dien-3beta-ol + NADPH + O2 -> 4,4-dimethyl-5alpha-cholesta-8,14,24-trien-3beta-ol + formate + H2O + NADP+  (cytosol)
   Genes: CYP51A1
   Evidence: PMID 11111101 Closed in the default model.

12. MAR01484, EC 1.3.1.70
   4,4-dimethyl-5alpha-cholesta-8,14,24-trien-3beta-ol + H+ + NADPH -> 14-demethyllanosterol + NADP+  (cytosol)
   Genes: LBR or TM7SF2
   Evidence: PMID 16784888, 11969204, 7946524

13. MAR01490, EC 1.14.13.72
   14-demethyllanosterol + H+ + NADPH + O2 -> 4alpha-hydroxymethyl-4beta-methyl-5alpha-cholesta-8,24-dien-3beta-ol + H2O + NADP+  (cytosol)
   Genes: MSMO1 or FAXDC2

14. MAR01493, EC 1.14.13.72
   4alpha-hydroxymethyl-4beta-methyl-5alpha-cholesta-8,24-dien-3beta-ol + H+ + NADPH + O2 -> 4alpha-formyl-4beta-methyl-5alpha-cholesta-8,24-dien-3beta-ol + 2 H2O + NADP+  (cytosol)
   Genes: MSMO1 or FAXDC2

15. MAR01494, EC 1.14.13.72
   4alpha-formyl-4beta-methyl-5alpha-cholesta-8,24-dien-3beta-ol + H+ + NADPH + O2 -> 4alpha-carboxy-4beta-methyl-5alpha-cholesta-8,24-dien-3beta-ol + H2O + NADP+  (cytosol)
   Genes: MSMO1 or FAXDC2

16. MAR01495, EC 1.1.1.170
   4alpha-carboxy-4beta-methyl-5alpha-cholesta-8,24-dien-3beta-ol + NADP+ -> 3-keto-4-methylzymosterol + CO2 + H+ + NADPH  (cytosol)
   Genes: NSDHL or MAGEA2B or MAGEA2
   Evidence: PMID 10369263, 11969204, 12837764, 14506130, 7946524

17. MAR01500, EC 1.1.1.270
   3-keto-4-methylzymosterol + 3 H+ + NADP+ <-> 4alpha-methylzymosterol + NADPH  (cytosol)
   Genes: HSD17B7
   Evidence: PMID 11969204, 10544267, 12732193, 12829805

18. MAR01502, EC 1.14.13.72
   4alpha-methylzymosterol + H+ + NADPH + O2 -> 4alpha-hydroxymethyl-5alpha-cholesta-8,24-dien-3beta-ol + H2O + NADP+  (cytosol)
   Genes: MSMO1 or FAXDC2

19. MAR01503, EC 1.14.13.72
   4alpha-hydroxymethyl-5alpha-cholesta-8,24-dien-3beta-ol + H+ + NADPH + O2 -> 4alpha-formyl-5alpha-cholesta-8,24-dien-3beta-ol + 2 H2O + NADP+  (cytosol)
   Genes: MSMO1 or FAXDC2

20. MAR01504, EC 1.14.13.72
   4alpha-formyl-5alpha-cholesta-8,24-dien-3beta-ol + H+ + NADPH + O2 -> 4alpha-carboxy-5alpha-cholesta-8,24-dien-3beta-ol + H2O + NADP+  (cytosol)
   Genes: MSMO1 or FAXDC2

21. MAR01505, EC 1.1.1.170
   4alpha-carboxy-5alpha-cholesta-8,24-dien-3beta-ol + NADP+ -> 5alpha-cholesta-8,24-dien-3-one + CO2 + H+ + NADPH  (cytosol)
   Genes: NSDHL
   Evidence: PMID 14506130

22. MAR01509, EC 1.1.1.270
   5alpha-cholesta-8,24-dien-3-one + H+ + NADPH -> NADP+ + zymosterol  (cytosol)
   Genes: HSD17B7
   Evidence: PMID 11969204

23. MAR01512, EC 5.3.3.5
   zymosterol -> 5alpha-cholesta-7,24-dien-3beta-ol  (cytosol)
   Genes: EBP
   Evidence: PMID 10391218, 10391219, 12133002, 2422166, 7946524

24. MAR01516, EC 1.14.21.6
   5alpha-cholesta-7,24-dien-3beta-ol + H+ + NADPH + O2 -> 7-dehydrodesmosterol + 2 H2O + NADP+  (cytosol)
   Genes: SC5D
   Evidence: PMID 12189593, 12812989, 11969204

25. MAR01519, EC 1.3.1.21
   7-dehydrodesmosterol + H+ + NADPH -> desmosterol + NADP+  (cytosol)
   Genes: DHCR7
   Evidence: PMID 9465114, 15670717, 9465114, 11111101

26. MAR01526, EC 1.3.1.72
   desmosterol + H+ + NADPH -> cholesterol + NADP+  (cytosol)
   Genes: DHCR24
   Evidence: PMID 11519011, 15670717, 7946524, 9465114

27. MAR01496, EC 1.1.1.170
   4alpha-carboxy-4beta-methyl-5alpha-cholesta-8,24-dien-3beta-ol + NAD+ -> 3-keto-4-methylzymosterol + CO2 + H+ + NADH  (cytosol)
   Genes: NSDHL
   Evidence: PMID 14506130, 10369263, 11969204, 12837764, 14506130, 7946524

Subsystem: Cholesterol biosynthesis 1 (Bloch pathway)